Glutathione metabolism in Mycobacterium abscessus 3A 0122 S
Subsystem of AGORA2 Mycobacterium abscessus 3A 0122 S, a genome-scale metabolic model of Mycobacterium abscessus 3A 0122 S, version 2.01. It holds 5 reactions and 9 genes.
Reactions are grouped by the subsystem they have in other AGORA2 strains.

1. (5-Glutamyl)-peptide:amino-acid 5-glutamyltransferase, EC 2.3.2.2
   L-3-Cyanoalanine + L-glutamate + H+ ⇌ gamma-Glutamyl-beta-cyanoalanine + H2O  (cytoplasm)
   Genes: HK02_RS13445 or HK02_RS07650

2. (5-Glutamyl)-peptide:amino-acid 5-glutamyltransferase, EC 2.3.2.2
   L-3-Cyanoalanine + L-glutamate + 2 H+ → gamma-Glutamyl-3-aminopropiononitrile + CO2 + H2O  (cytoplasm)
   Genes: HK02_RS13445 or HK02_RS07650

3. Alanyl Aminopeptidase (Cys-Gly), EC 3.4.11.1, 3.4.11.2, 3.4.11.23, 3.4.13.-, 3.4.13.18
   L-cysteinylglycine + H2O → L-cysteine + Glycine  (cytoplasm)
   Genes: HK02_RS11405 or HK02_RS08395 or HK02_RS00600 or HK02_RS0125330 or HK02_RS13200 or HK02_RS19235

4. Gamma-glutamyltransferase, EC 2.3.2.2
   L-cysteinylglycine + L-glutamate → Reduced glutathione + H2O  (cytoplasm)
   Genes: HK02_RS13445 or HK02_RS07650

5. Glutathione Peroxidase, EC 1.11.1.9
   2 Reduced glutathione + Hydrogen peroxide → Oxidized glutathione + 2 H2O  (cytoplasm)
   Genes: HK02_RS07695